Central Metabolism in an organism or community that the file does not name
Subsystem of SRR9206303.asm1 (Gibbons-Lab/2021_microbiome_course_data), a genome-scale metabolic model of an organism or community that the file does not name. It holds 8 reactions and 12 genes.
The model file names no subsystems; reactions are grouped by the subsystem or pathway that their identifiers have in BiGG, VMH, KEGG or MetaCyc, so a group may be only a fragment of its pathway.

reaction | equation | compartment | EC | gene rule | PMID
1,3-propanediol dehydrogenase | 3-Hydroxypropanal + H+ + NADH <=> 1,3-Propanediol + NAD+ | cytosol | 1.1.1.202 | k141_10_62 | -
Glycerol-3-phosphate dehydrogenase (FAD) | FAD + Glycerol 3-phosphate <=> Dihydroxyacetone phosphate + FADH2 | cytosol | 1.1.5.3, 1.1.99.5 | k141_64_10 | -
Isobutyryl-CoA mutase | Butanoyl-CoA <=> Isobutyryl-CoA | cytosol | 5.4.99.13 | k141_34_17 | -
Inositol 2-dehydrogenase | Myo-Inositol + NAD+ => 2-Inosose + H+ + NADH | cytosol | 1.1.1.18 | k141_35_79 or k141_78_200 or k141_78_202 | -
3-oxoacid CoA-transferase (Succinyl-CoA: acetoacetate) | Acetoacetate + Succinyl-CoA <=> Acetoacetyl-CoA + Succinate | cytosol | 2.8.3.5 | k141_43_4 or k141_68_154 | -
Fumarate reductase / succinate dehydrogenase (irreversible) (periplasmic, membrane potential dissipating) | 2 H+ [periplasm] + Menaquinone 8 [cytosol] + Succinate [cytosol] => Fumarate [cytosol] + 2 H+ [cytosol] + Menaquinol 8 [cytosol] | several | - | k141_35_104 and k141_35_105 and k141_35_106 | -
Pyruvate,phosphate dikinase. | ATP + Phosphate + Pyruvate => AMP + H+ + Phosphoenolpyruvate + Diphosphate | cytosol | 2.7.9.1 | k141_22_2 | -
Vinylacetyl-CoA Delta-isomerase | Vinylacetyl-CoA <=> Crotonoyl-CoA | cytosol | 5.3.3.3 | - | -

Genes: k141_10_62, k141_35_104, k141_35_105, k141_35_106, k141_64_10, k141_34_17, k141_35_79, k141_78_200, k141_78_202, k141_43_4, k141_68_154, k141_22_2